De Novo Triacylglycerol Biosynthesis TG(20:1(11Z)/22:5(7Z,10Z,13Z,16Z,19Z)/18:2(9Z,12Z)) (PW157244)

Organism: Bos taurus
Category: Metabolic
Propagated by homology from PW023841

Summary
A triglyceride (TG, triacylglycerol, TAG, or triacylglyceride) is an ester derived from glycerol and three fatty acids. Triglycerides are the main constituents of body fat in humans and other animals, as well as vegetable fat. They are also present in the blood to enable the bidirectional transference of adipose fat and blood glucose from the liver, and are a major component of human skin oils. (Wikipedia) De novo biosynthesis of triglycerides is also known as the phosphatidic acid pathway, and it is mainly associated with the liver and adipose tissue. All membrane-localized enzymes are coloured dark green in the image. First, dihydroxyacetone phosphate (or glycerone phosphate) from glycolysis is used by the cytosolic enzyme glycerol-3-phosphate dehydrogenase [NAD(+)] to synthesize sn-glycerol 3-phosphate. Second, the mitochondrial outer membrane enzyme glycerol-3-phosphate acyltransferase esterifies an acyl-group to the sn-1 position of sn-glycerol 3-phosphate to form 1-acyl-sn-glycerol 3-phosphate (lysophosphatidic acid or LPA). The next three steps are localized to the endoplasmic reticulum membrane. The enzyme 1-acyl-sn-glycerol-3-phosphate acyltransferase converts LPA into phosphatidic acid (1,2-diacyl-sn-glycerol 3-phosphate) by esterifying an acyl-group to the sn-2 position of the glycerol backbone. Next, magnesium-dependent phosphatidate phosphatase catalyzes the conversion of phosphatidic acid into diacylglycerol. Last, the enzyme diacylglycerol O-acyltransferase synthesizes triacylglycerol from diacylglycerol and a fatty acyl-CoA.

Reactions among these elements
1. Dihydroxyacetone phosphate + NADH => Glycerol 3-phosphate + NAD; catalyst: Glycerol-3-phosphate dehydrogenase [NAD(+)], cytoplasmic (GPD1)
2. Gondoyl-CoA + Glycerol 3-phosphate => Coenzyme A + LysoPA(20:1(11Z)/0:0); catalyst: Glycerol-3-phosphate acyltransferase (GNPAT)
3. LysoPA(20:1(11Z)/0:0) + Clupanodonoyl-CoA => Coenzyme A + PA(20:1(11Z)/22:5(7Z,10Z,13Z,16Z,19Z)); catalyst: 1-Acyl-sn-glycerol-3-phosphate acyltransferase (AGPAT1)
4. PA(20:1(11Z)/22:5(7Z,10Z,13Z,16Z,19Z)) + Water => DG(20:1(11Z)/22:5(7Z,10Z,13Z,16Z,19Z)/0:0) + Phosphate; catalyst: Phosphatidate phosphatase
5. DG(20:1(11Z)/22:5(7Z,10Z,13Z,16Z,19Z)/0:0) + Linoleoyl-CoA => TG(20:1(11Z)/22:5(7Z,10Z,13Z,16Z,19Z)/18:2(9Z,12Z)) + Coenzyme A; catalyst: Diacylglycerol O-acyltransferase

Proteins
Glycerol-3-phosphate dehydrogenase [NAD(+)], cytoplasmic (GPD1, Q5EA88)

Metabolites
Clupanodonoyl-CoA; Coenzyme A; DG(20:1(11Z)/22:5(7Z,10Z,13Z,16Z,19Z)/0:0); Dihydroxyacetone phosphate; Glycerol 3-phosphate; Gondoyl-CoA; Hydrogen Ion; Linoleoyl-CoA; LysoPA(20:1(11Z)/0:0); NAD; NADH; PA(20:1(11Z)/22:5(7Z,10Z,13Z,16Z,19Z)); Phosphate; TG(20:1(11Z)/22:5(7Z,10Z,13Z,16Z,19Z)/18:2(9Z,12Z)); Water